One subsystem of AGORA2 Escherichia coli KTE136, a genome-scale metabolic model of Escherichia coli KTE136, version 2.01: 14 reactions and 26 genes.

1. ADP:alpha-D-aldose-1-phosphate adenylyltransferase
   ADP + beta-L-Aldose 1-phosphate <-> ADP-aldose + hydrogenphosphate  (cytosol)
   Genes: WP_001090346.1

2. Amide hydrolase
   Amide + Water <-> R total + Ammonium  (cytosol)
   Genes: WP_001298964.1 or A1YO_RS00285

3. cyclic 2,3-diphosphoglycerate synthase
   2,3-bisphosphonato-D-glycerate(5-) + ATP + proton <-> ADP + Cyclic 2,3-bisphospho-D-glycerate + hydrogenphosphate  (cytosol)
   Genes: WP_001219242.1 or A1YO_RS06760

4. D-Glyceraldehyde 3-phosphate phosphatase
   L-arginine + Glyceraldehyde 3-phosphate <-> proton + L-N2-(2-Carboxyethyl)arginine + hydrogenphosphate  (cytosol)
   Genes: A1YO_RS04460 or WP_000357259.1

5. Carboxylic Acid Dissociation, EC 4.2.1.1
   Carbon dioxide + Water <-> proton + Bicarbonate  (cytosol)
   Genes: A1YO_RS18005 or WP_000651599.1 or A1YO_RS18875 or WP_000658652.1
   MetaNetX MNXR2856

6. Peptidylproline Cis-Trans-Isomerase, EC 5.2.1.8
   Peptidylproline-(Omega=0) <-> Peptidylproline-(Omega=180)  (cytosol)
   Genes: WP_000969384.1 or WP_000861334.1
   Rhea 16240; KEGG R04273

7. Aminoacyl-tRNA Aminoacylhydrolase, EC 3.1.1.29
   N-Substituted-Aminoacyl-tRNA + Water -> N-Substituted-Amino-Acid + tRNA  (cytosol)
   Genes: A1YO_RS01180
   Rhea 54451; KEGG R04238

8. alcohol:NAD+ oxidoreductase
   2-Hydroxymethylnaphthalene + Nicotinamide adenine dinucleotide <-> 2-Naphthaldehyde + proton + Nicotinamide adenine dinucleotide - reduced  (cytosol)
   Genes: A1YO_RS12610 or A1YO_RS13605 or A1YO_RS20305 or A1YO_RS18065 or A1YO_RS02575

9. alcohol:NAD+ oxidoreductase
   1-Hydroxymethylnaphthalene + Nicotinamide adenine dinucleotide <-> 1-Naphthaldehyde + proton + Nicotinamide adenine dinucleotide - reduced  (cytosol)
   Genes: A1YO_RS13605 or A1YO_RS12610 or A1YO_RS18065 or A1YO_RS02575 or A1YO_RS20305

10. NAD+:peptide-diphthamide N-(ADP-D-ribosyl)transferase
   Nicotinamide adenine dinucleotide + Peptide diphthamide <-> proton + Nicotinamide + Peptide N-(ADP-D-ribosyl)diphthamide  (cytosol)
   Genes: A1YO_RS19575 or WP_000477811.1

11. primary_alcohol:NAD+ oxidoreductase
   Primary alcohol + Nicotinamide adenine dinucleotide <-> Aldehyde + proton + Nicotinamide adenine dinucleotide - reduced  (cytosol)
   Genes: A1YO_RS12610 or A1YO_RS13605 or A1YO_RS20305 or A1YO_RS18065 or A1YO_RS02575

12. [Acetyl-CoA carboxylase] phosphate phosphohydrolase
   [Acetyl-CoA carboxylase] phosphate + Water <-> [Acetyl-CoA carboxylase] + proton + hydrogenphosphate  (cytosol)
   Genes: WP_000482901.1 or WP_000057871.1

13. Peroxidase (Multiple Substrates), EC 1.11.1.21, 1.11.1.6, 1.11.1.7
   Hydrogen peroxide + methanol -> formaldehyde + 2 Water  (cytosol)
   Genes: (A1YO_RS00355 or A1YO_RS11470) or (WP_001199172.1 or A1YO_RS00355)
   Rhea 30694; KEGG R00602; MetaNetX MNXR103159

14. Secondary_alcohol:NAD+ oxidoreductase
   Secondary alcohol + Nicotinamide adenine dinucleotide <-> proton + Ketone + Nicotinamide adenine dinucleotide - reduced  (cytosol)
   Genes: A1YO_RS20305 or A1YO_RS02575 or A1YO_RS18065 or A1YO_RS12610 or A1YO_RS13605

Genes: WP_001090346.1, WP_001298964.1, A1YO_RS00285, WP_001219242.1, A1YO_RS06760, A1YO_RS04460, WP_000357259.1, A1YO_RS18005, WP_000651599.1, A1YO_RS18875, WP_000658652.1, WP_000969384.1, WP_000861334.1, A1YO_RS01180, A1YO_RS12610, A1YO_RS13605, A1YO_RS20305, A1YO_RS18065, A1YO_RS02575, A1YO_RS19575, WP_000477811.1, WP_000482901.1, WP_000057871.1, A1YO_RS00355, A1YO_RS11470, WP_001199172.1

Subsystem: Miscellaneous